Organism: Bos taurus
Category: Metabolite Pathway / Metabolic
Propagated by homology from SMP0021892

## Description
A triglyceride (TG, triacylglycerol, TAG, or triacylglyceride) is an ester derived from glycerol and three fatty acids. Triglycerides are the main constituents of body fat in humans and other animals, as well as vegetable fat. They are also present in the blood to enable the bidirectional transference of adipose fat and blood glucose from the liver, and are a major component of human skin oils. (Wikipedia) De novo biosynthesis of triglycerides is also known as the phosphatidic acid pathway, and it is mainly associated with the liver and adipose tissue. All membrane-localized enzymes are coloured dark green in the image. First, dihydroxyacetone phosphate (or glycerone phosphate) from glycolysis is used by the cytosolic enzyme glycerol-3-phosphate dehydrogenase [NAD(+)] to synthesize sn-glycerol 3-phosphate. Second, the mitochondrial outer membrane enzyme glycerol-3-phosphate acyltransferase esterifies an acyl-group to the sn-1 position of sn-glycerol 3-phosphate to form 1-acyl-sn-glycerol 3-phosphate (lysophosphatidic acid or LPA). The next three steps are localized to the endoplasmic reticulum membrane. The enzyme 1-acyl-sn-glycerol-3-phosphate acyltransferase converts LPA into phosphatidic acid (1,2-diacyl-sn-glycerol 3-phosphate) by esterifying an acyl-group to the sn-2 position of the glycerol backbone. Next, magnesium-dependent phosphatidate phosphatase catalyzes the conversion of phosphatidic acid into diacylglycerol. Last, the enzyme diacylglycerol O-acyltransferase synthesizes triacylglycerol from diacylglycerol and a fatty acyl-CoA.

## Reactions among these elements
1. Dihydroxyacetone phosphate + NADH => Glycerol 3-phosphate + NAD; catalysed by Glycerol-3-phosphate dehydrogenase [NAD(+)], cytoplasmic (GPD1)
2. cis-Vaccenoyl-CoA + Glycerol 3-phosphate => Coenzyme A + LysoPA(18:1(11Z)/0:0); catalysed by Glycerol-3-phosphate acyltransferase (GNPAT), glycerol-3-phosphate acyltransferase
3. LysoPA(18:1(11Z)/0:0) + Erucoyl-CoA => Coenzyme A + PA(18:1(11Z)/22:1(13Z)); catalysed by 1-Acyl-sn-glycerol-3-phosphate acyltransferase (AGPAT1)
4. PA(18:1(11Z)/22:1(13Z)) + Water => DG(18:1(11Z)/22:1(13Z)/0:0) + Phosphate; catalysed by Phosphatidate phosphatase
5. DG(18:1(11Z)/22:1(13Z)/0:0) + γ-Linolenoyl-CoA => TG(18:1(11Z)/22:1(13Z)/18:3(6Z,9Z,12Z)) + Coenzyme A; catalysed by Diacylglycerol O-acyltransferase

## Proteins
Glycerol-3-phosphate dehydrogenase [NAD(+)], cytoplasmic (GPD1, Q5EA88)

## Metabolites
cis-Vaccenoyl-CoA; Coenzyme A; DG(18:1(11Z)/22:1(13Z)/0:0); Dihydroxyacetone phosphate; Erucoyl-CoA; Glycerol 3-phosphate; Hydrogen Ion; LysoPA(18:1(11Z)/0:0); NAD; NADH; PA(18:1(11Z)/22:1(13Z)); Phosphate; TG(18:1(11Z)/22:1(13Z)/18:3(6Z,9Z,12Z)); Water; γ-Linolenoyl-CoA

## References
PMID 16305752, PMID 16276094, PMID 11860120, PMID 19393038, PMID 11827942, PMID 12077321

Pathway: De Novo Triacylglycerol Biosynthesis TG(18:1(11Z)/22:1(13Z)/18:3(6Z,9Z,12Z)) (SMP0154844)